One subsystem of SRR22360824_bin.10 (ParkinsonLab/Chicken_microbiome), a genome-scale metabolic model of an organism or community that the file does not name: 8 reactions and 2 genes.

1. 4-hydroxybenzaldehyde:NAD+ oxidoreductase, EC 1.2.1.28
   H2O + NAD + p-Hydroxybenzaldehyde ⇌ 2 H+ + NADH + 4-Hydroxybenzoate  (cytosol)
   Genes: k141_84490_3628_2354

2. Benzaldehyde:NAD+ oxidoreductase, EC 1.2.1.28
   H2O + NAD + Benzaldehyde ⇌ 2 H+ + NADH + Benzoate  (cytosol)
   Genes: k141_84490_3628_2354

3. Phenylethylalcohol:NAD+ oxidoreductase, EC 1.1.1.1
   NAD + 2-phenylethanol ⇌ H+ + NADH + alpha-Tolualdehyde  (cytosol)
   Genes: k141_84490_4782_3652

4. 4-Hydroxyphenylethanol:NAD+ oxidoreductase, EC 1.1.1.1
   NAD + Tyrosol ⇌ H+ + NADH + 4-Hydroxyphenylacetaldehyde  (cytosol)
   Genes: k141_84490_4782_3652

5. p-Methylbenzaldehyde:NADP+ oxidoreductase, EC 1.2.1.7
   H2O + NADP + p-Tolualdehyde ⇌ 2 H+ + NADPH + Toluate  (cytosol)
   Genes: k141_84490_3628_2354

6. rxn03934, EC 1.2.1.7
   H2O + NADP + o-Tolualdehyde ⇌ 2 H+ + NADPH + o-Toluate  (cytosol)
   Genes: k141_84490_3628_2354

7. rxn03935, EC 1.2.1.7
   H2O + NADP + m-Tolualdehyde ⇌ 2 H+ + NADPH + m-toluate  (cytosol)
   Genes: k141_84490_3628_2354

8. 3-hydroxybenzaldehyde:NAD+ oxidoreductase, EC 1.2.1.28
   H2O + NAD + 3-Hydroxybenzaldehyde ⇌ 2 H+ + NADH + 3-Hydroxybenzoate  (cytosol)
   Genes: k141_84490_3628_2354

Genes: k141_84490_3628_2354, k141_84490_4782_3652

Subsystem: 1,3-dimethylbenzene degradation to 3-methylbenzoate